# Biosynthesis of secondary metabolites - Leptotrichia shahii (part 1 of 2)
KEGG pathway lsz01110
Organism: Leptotrichia shahii (Prokaryotes > Bacteria > Fusobacteriota > Leptotrichia)
Genes are placed on KEGG's reference pathway by orthology. The organism may not use every step.
Class: Pathway map

Valine/isoleucine biosynthesis, pyruvate => valine / 2-oxobutanoate => isoleucine (module M00019, complete in this genome)
(1) Pyruvate <=> (S)-2-Acetolactate. (S)-2-Acetolactate + CO2 <=> 2 Pyruvate (R00226, EC 2.2.1.6). Catalysed by acetolactate synthase I/II/III large subunit: JCM16776_0340; acetolactate synthase I/III small subunit: JCM16776_0339.
(2) (S)-2-Acetolactate <=> 3-Hydroxy-3-methyl-2-oxobutanoic acid (R05071, EC 1.1.1.86). Catalysed by ketol-acid reductoisomerase: JCM16776_0411.
(3) 3-Hydroxy-3-methyl-2-oxobutanoic acid <=> (R)-2,3-Dihydroxy-3-methylbutanoate. (R)-2,3-Dihydroxy-3-methylbutanoate + NADP+ <=> 3-Hydroxy-3-methyl-2-oxobutanoic acid + NADPH + H+ (R04440, EC 1.1.1.86). Catalysed by ketol-acid reductoisomerase: JCM16776_0411.
  Alternative to steps 2-3: (S)-2-Acetolactate => (R)-2,3-Dihydroxy-3-methylbutanoate. (R)-2,3-Dihydroxy-3-methylbutanoate + NADP+ <=> (S)-2-Acetolactate + NADPH + H+ (R04439, EC 1.1.1.86). Catalysed by ketol-acid reductoisomerase: JCM16776_0411.
(4) (R)-2,3-Dihydroxy-3-methylbutanoate <=> 3-Methyl-2-oxobutanoic acid. (R)-2,3-Dihydroxy-3-methylbutanoate <=> 3-Methyl-2-oxobutanoic acid + H2O (R04441, EC 4.2.1.9). Catalysed by dihydroxy-acid dehydratase: JCM16776_0343.
(5) 3-Methyl-2-oxobutanoic acid <=> L-Valine. L-Valine + 2-Oxoglutarate <=> 3-Methyl-2-oxobutanoic acid + L-Glutamate (R01214, EC 2.6.1.42). Catalysed by branched-chain amino acid aminotransferase: JCM16776_1656.
(6) New starting compound: 2-Oxobutanoate <=> (S)-2-Aceto-2-hydroxybutanoate. Pyruvate + 2-Oxobutanoate <=> (S)-2-Aceto-2-hydroxybutanoate + CO2 (R08648, EC 2.2.1.6). Catalysed by acetolactate synthase I/II/III large subunit: JCM16776_0340; acetolactate synthase I/III small subunit: JCM16776_0339.
(7) (S)-2-Aceto-2-hydroxybutanoate <=> (R)-3-Hydroxy-3-methyl-2-oxopentanoate (R05069, EC 1.1.1.86). Catalysed by ketol-acid reductoisomerase: JCM16776_0411.
(8) (R)-3-Hydroxy-3-methyl-2-oxopentanoate <=> (R)-2,3-Dihydroxy-3-methylpentanoate. (R)-2,3-Dihydroxy-3-methylpentanoate + NADP+ <=> (R)-3-Hydroxy-3-methyl-2-oxopentanoate + NADPH + H+ (R05068, EC 1.1.1.86). Catalysed by ketol-acid reductoisomerase: JCM16776_0411.
(9) (R)-2,3-Dihydroxy-3-methylpentanoate <=> (S)-3-Methyl-2-oxopentanoic acid. (R)-2,3-Dihydroxy-3-methylpentanoate <=> (S)-3-Methyl-2-oxopentanoic acid + H2O (R05070, EC 4.2.1.9). Catalysed by dihydroxy-acid dehydratase: JCM16776_0343.
(10) (S)-3-Methyl-2-oxopentanoic acid <=> L-Isoleucine. L-Isoleucine + 2-Oxoglutarate <=> (S)-3-Methyl-2-oxopentanoic acid + L-Glutamate (R02199, EC 2.6.1.42). Catalysed by branched-chain amino acid aminotransferase: JCM16776_1656.

Histidine biosynthesis, PRPP => histidine (module M00026, complete in this genome)
(1) 5-Phospho-alpha-D-ribose 1-diphosphate <=> 1-(5-Phospho-D-ribosyl)-ATP. 1-(5-Phospho-D-ribosyl)-ATP + Diphosphate <=> ATP + 5-Phospho-alpha-D-ribose 1-diphosphate (R01071, EC 2.4.2.17). Catalysed by ATP phosphoribosyltransferase: JCM16776_0994; ATP phosphoribosyltransferase regulatory subunit: JCM16776_0993.
(2) 1-(5-Phospho-D-ribosyl)-ATP <=> Phosphoribosyl-AMP. 1-(5-Phospho-D-ribosyl)-ATP + H2O <=> Phosphoribosyl-AMP + Diphosphate (R04035, EC 3.6.1.31). Catalysed by phosphoribosyl-AMP cyclohydrolase / phosphoribosyl-ATP pyrophosphohydrolase: JCM16776_1005.
(3) Phosphoribosyl-AMP <=> 5-(5-Phospho-D-ribosylaminoformimino)-1-(5-phosphoribosyl)-imidazole-4-carboxamide. Phosphoribosyl-AMP + H2O <=> 5-(5-Phospho-D-ribosylaminoformimino)-1-(5-phosphoribosyl)-imidazole-4-carboxamide (R04037, EC 3.5.4.19). Catalysed by phosphoribosyl-AMP cyclohydrolase / phosphoribosyl-ATP pyrophosphohydrolase: JCM16776_1005.
(4) 5-(5-Phospho-D-ribosylaminoformimino)-1-(5-phosphoribosyl)-imidazole-4-carboxamide <=> N-(5'-Phospho-D-1'-ribulosylformimino)-5-amino-1-(5''-phospho-D-ribosyl)-4-imidazolecarboxamide (R04640, EC 5.3.1.16). Catalysed by phosphoribosylformimino-5-aminoimidazole carboxamide ribotide isomerase: JCM16776_1002.
(5) N-(5'-Phospho-D-1'-ribulosylformimino)-5-amino-1-(5''-phospho-D-ribosyl)-4-imidazolecarboxamide <=> D-erythro-1-(Imidazol-4-yl)glycerol 3-phosphate. N-(5'-Phospho-D-1'-ribulosylformimino)-5-amino-1-(5''-phospho-D-ribosyl)-4-imidazolecarboxamide + L-Glutamine <=> D-erythro-1-(Imidazol-4-yl)glycerol 3-phosphate + 1-(5'-Phosphoribosyl)-5-amino-4-imidazolecarboxamide + L-Glutamate (R04558, EC 4.3.2.10). Catalysed by imidazole glycerol-phosphate synthase subunit HisF: JCM16776_1003; imidazole glycerol-phosphate synthase subunit HisH: hisH (JCM16776_1000).
(6) D-erythro-1-(Imidazol-4-yl)glycerol 3-phosphate <=> 3-(Imidazol-4-yl)-2-oxopropyl phosphate. D-erythro-1-(Imidazol-4-yl)glycerol 3-phosphate <=> 3-(Imidazol-4-yl)-2-oxopropyl phosphate + H2O (R03457, EC 4.2.1.19). Catalysed by imidazoleglycerol-phosphate dehydratase: JCM16776_0998.
(7) 3-(Imidazol-4-yl)-2-oxopropyl phosphate <=> L-Histidinol phosphate. L-Histidinol phosphate + 2-Oxoglutarate <=> 3-(Imidazol-4-yl)-2-oxopropyl phosphate + L-Glutamate (R03243, EC 2.6.1.9). Catalysed by histidinol-phosphate aminotransferase: JCM16776_0997.
(8) L-Histidinol phosphate <=> L-Histidinol. L-Histidinol phosphate + H2O <=> L-Histidinol + Orthophosphate (R03013, EC 3.1.3.15). Catalysed by histidinol-phosphatase (PHP family): JCM16776_0689, JCM16776_1006, JCM16776_1255.
(9) L-Histidinol <=> L-Histidinal. L-Histidinol + NAD+ <=> L-Histidinal + NADH + H+ (R03012, EC 1.1.1.23). Catalysed by histidinol dehydrogenase: JCM16776_0995.
(10) L-Histidinal <=> L-Histidine. L-Histidinal + H2O + NAD+ <=> L-Histidine + NADH + H+ (R01163, EC 1.1.1.23). Catalysed by histidinol dehydrogenase: JCM16776_0995.

Tryptophan biosynthesis, chorismate => tryptophan (module M00023, complete in this genome)
(1) Chorismate <=> Anthranilate. Chorismate + Ammonia <=> Anthranilate + Pyruvate + H2O (R00985, EC 4.1.3.27). Catalysed by anthranilate synthase component I: JCM16776_1165; anthranilate synthase/phosphoribosyltransferase: JCM16776_1164. Alternatively: Chorismate + L-Glutamine <=> Anthranilate + Pyruvate + L-Glutamate (R00986, EC 4.1.3.27). Catalysed by anthranilate synthase component I: JCM16776_1165; anthranilate synthase/phosphoribosyltransferase: JCM16776_1164.
(2) Anthranilate <=> N-(5-Phospho-D-ribosyl)anthranilate. N-(5-Phospho-D-ribosyl)anthranilate + Diphosphate <=> Anthranilate + 5-Phospho-alpha-D-ribose 1-diphosphate (R01073, EC 2.4.2.18). Catalysed by anthranilate synthase/phosphoribosyltransferase: JCM16776_1164.
(3) N-(5-Phospho-D-ribosyl)anthranilate <=> 1-(2-Carboxyphenylamino)-1-deoxy-D-ribulose 5-phosphate (R03509, EC 5.3.1.24). Catalysed by phosphoribosylanthranilate isomerase: JCM16776_1160.
(4) 1-(2-Carboxyphenylamino)-1-deoxy-D-ribulose 5-phosphate <=> Indoleglycerol phosphate. 1-(2-Carboxyphenylamino)-1-deoxy-D-ribulose 5-phosphate <=> Indoleglycerol phosphate + CO2 + H2O (R03508, EC 4.1.1.48). Catalysed by indole-3-glycerol phosphate synthase: JCM16776_1161.
(5) Indoleglycerol phosphate <=> L-Tryptophan. L-Serine + Indoleglycerol phosphate <=> L-Tryptophan + D-Glyceraldehyde 3-phosphate + H2O (R02722, EC 4.2.1.20). Catalysed by tryptophan synthase alpha chain: trpA (JCM16776_1158); tryptophan synthase beta chain: trpB (JCM16776_1159).

Threonine biosynthesis, aspartate => homoserine => threonine (module M00018, complete in this genome)
(1) L-Aspartate <=> 4-Phospho-L-aspartate. ATP + L-Aspartate <=> ADP + 4-Phospho-L-aspartate (R00480, EC 2.7.2.4). Catalysed by aspartate kinase: JCM16776_0805, JCM16776_1179.
(2) 4-Phospho-L-aspartate <=> L-Aspartate 4-semialdehyde. L-Aspartate 4-semialdehyde + Orthophosphate + NADP+ <=> 4-Phospho-L-aspartate + NADPH + H+ (R02291, EC 1.2.1.11). Catalysed by aspartate-semialdehyde dehydrogenase: JCM16776_0673.
(3) L-Aspartate 4-semialdehyde <=> L-Homoserine. L-Homoserine + NAD+ <=> L-Aspartate 4-semialdehyde + NADH + H+ (R01773, EC 1.1.1.3). Catalysed by homoserine dehydrogenase: JCM16776_0804. Alternatively: L-Homoserine + NADP+ <=> L-Aspartate 4-semialdehyde + NADPH + H+ (R01775, EC 1.1.1.3). Catalysed by homoserine dehydrogenase: JCM16776_0804.
(4) L-Homoserine <=> O-Phospho-L-homoserine. ATP + L-Homoserine <=> ADP + O-Phospho-L-homoserine (R01771, EC 2.7.1.39). Catalysed by homoserine kinase: JCM16776_0937.
(5) O-Phospho-L-homoserine <=> L-Threonine. O-Phospho-L-homoserine + H2O <=> L-Threonine + Orthophosphate (R01466, EC 4.2.3.1). Catalysed by threonine synthase: JCM16776_0788.

Leucine biosynthesis, 2-oxoisovalerate => 2-oxoisocaproate (module M00432, complete in this genome)
(1) 3-Methyl-2-oxobutanoic acid + Acetyl-CoA <=> alpha-Isopropylmalate. alpha-Isopropylmalate + CoA <=> Acetyl-CoA + 3-Methyl-2-oxobutanoic acid + H2O (R01213, EC 2.3.3.13). Catalysed by 2-isopropylmalate synthase: JCM16776_0337.
(2) alpha-Isopropylmalate <=> (2R,3S)-3-Isopropylmalate. alpha-Isopropylmalate <=> 2-Isopropylmaleate + H2O (R03968, EC 4.2.1.33). Catalysed by 3-isopropylmalate/(R)-2-methylmalate dehydratase large subunit: leuC (JCM16776_0323); 3-isopropylmalate/(R)-2-methylmalate dehydratase small subunit: JCM16776_0322. Then: (2R,3S)-3-Isopropylmalate <=> 2-Isopropylmaleate + H2O (R04001, EC 4.2.1.33). Catalysed by 3-isopropylmalate/(R)-2-methylmalate dehydratase large subunit: leuC; 3-isopropylmalate/(R)-2-methylmalate dehydratase small subunit: JCM16776_0322.
(3) (2R,3S)-3-Isopropylmalate => 4-Methyl-2-oxopentanoate. (2R,3S)-3-Isopropylmalate + NAD+ <=> (2S)-2-Isopropyl-3-oxosuccinate + NADH + H+ (R04426, EC 1.1.1.85). Catalysed by 3-isopropylmalate dehydrogenase: JCM16776_0312. Then: 4-Methyl-2-oxopentanoate + CO2 <=> (2S)-2-Isopropyl-3-oxosuccinate (R01652). Non-enzymatic.

dTDP-L-Rha biosynthesis, Glc-1P => dTDP-L-Rha (module M00793, complete in this genome)
(1) D-Glucose 1-phosphate <=> dTDP-glucose. dTTP + D-Glucose 1-phosphate <=> Diphosphate + dTDP-glucose (R02328, EC 2.7.7.24). Catalysed by glucose-1-phosphate thymidylyltransferase: rmlA (JCM16776_1899).
(2) dTDP-glucose <=> dTDP-4-oxo-6-deoxy-D-glucose. dTDP-glucose <=> dTDP-4-oxo-6-deoxy-D-glucose + H2O (R06513, EC 4.2.1.46). Catalysed by dTDP-glucose 4,6-dehydratase: JCM16776_0102.
(3) dTDP-4-oxo-6-deoxy-D-glucose <=> dTDP-4-dehydro-beta-L-rhamnose (R06514, EC 5.1.3.13). Catalysed by dTDP-4-dehydrorhamnose 3,5-epimerase: rfbC (JCM16776_0101).
(4) dTDP-4-dehydro-beta-L-rhamnose <=> dTDP-L-rhamnose. dTDP-L-rhamnose + NADP+ <=> dTDP-4-dehydro-beta-L-rhamnose + NADPH + H+ (R02777, EC 1.1.1.133). Catalysed by dTDP-4-dehydrorhamnose reductase: JCM16776_1893.

C10-C20 isoprenoid biosynthesis, bacteria (module M00364, complete in this genome)
(1) Dimethylallyl diphosphate + Isopentenyl diphosphate <=> Geranyl diphosphate. Dimethylallyl diphosphate + Isopentenyl diphosphate <=> Diphosphate + Geranyl diphosphate (R01658, EC 2.5.1.1). Catalysed by geranylgeranyl diphosphate synthase, type II: JCM16776_1508.
(2) Geranyl diphosphate + Isopentenyl diphosphate <=> trans,trans-Farnesyl diphosphate. Geranyl diphosphate + Isopentenyl diphosphate <=> Diphosphate + trans,trans-Farnesyl diphosphate (R02003, EC 2.5.1.10). Catalysed by geranylgeranyl diphosphate synthase, type II: JCM16776_1508.
(3) trans,trans-Farnesyl diphosphate + Isopentenyl diphosphate <=> Geranylgeranyl diphosphate. trans,trans-Farnesyl diphosphate + Isopentenyl diphosphate <=> Diphosphate + Geranylgeranyl diphosphate (R02061, EC 2.5.1.29). Catalysed by geranylgeranyl diphosphate synthase, type II: JCM16776_1508.

Cysteine biosynthesis, serine => cysteine (module M00021, complete in this genome)
(1) L-Serine <=> O-Acetyl-L-serine. L-Serine + Acetyl-CoA <=> O-Acetyl-L-serine + CoA (R00586, EC 2.3.1.30). Catalysed by serine O-acetyltransferase: JCM16776_1926.
(2) O-Acetyl-L-serine + Hydrogen sulfide <=> L-Cysteine. O-Acetyl-L-serine + Hydrogen sulfide <=> L-Cysteine + Acetate (R00897, EC 2.5.1.47). Catalysed by cysteine synthase: JCM16776_1925.

Riboflavin biosynthesis, plants and bacteria, GTP => riboflavin/FMN/FAD (module M00125, partly present)
(1) GTP <=> 2,5-Diamino-6-(5-phospho-D-ribosylamino)pyrimidin-4(3H)-one. GTP + 4 H2O <=> Formate + 2,5-Diamino-6-(5-phospho-D-ribosylamino)pyrimidin-4(3H)-one + 2 Orthophosphate (R00425, EC 3.5.4.25). Catalysed by 3,4-dihydroxy 2-butanone 4-phosphate synthase / GTP cyclohydrolase II: JCM16776_0678.
(2) 2,5-Diamino-6-(5-phospho-D-ribosylamino)pyrimidin-4(3H)-one <=> 5-Amino-6-(5'-phosphoribosylamino)uracil. 2,5-Diamino-6-(5-phospho-D-ribosylamino)pyrimidin-4(3H)-one + H2O <=> 5-Amino-6-(5'-phosphoribosylamino)uracil + Ammonia (R03459, EC 3.5.4.26). Catalysed by diaminohydroxyphosphoribosylaminopyrimidine deaminase / 5-amino-6-(5-phosphoribosylamino)uracil reductase: JCM16776_0680.
(3) 5-Amino-6-(5'-phosphoribosylamino)uracil <=> 5-Amino-6-(5'-phospho-D-ribitylamino)uracil. 5-Amino-6-(5'-phospho-D-ribitylamino)uracil + NADP+ <=> 5-Amino-6-(5'-phosphoribosylamino)uracil + NADPH + H+ (R03458, EC 1.1.1.193). Catalysed by diaminohydroxyphosphoribosylaminopyrimidine deaminase / 5-amino-6-(5-phosphoribosylamino)uracil reductase: JCM16776_0680.
(4) 5-Amino-6-(5'-phospho-D-ribitylamino)uracil <=> 5-Amino-6-(1-D-ribitylamino)uracil. Reaction R07280. No gene is listed for this step.
(5) New starting compound: D-Ribulose 5-phosphate <=> L-3,4-Dihydroxybutan-2-one 4-phosphate. D-Ribulose 5-phosphate <=> L-3,4-Dihydroxybutan-2-one 4-phosphate + Formate (R07281, EC 4.1.99.12). Catalysed by 3,4-dihydroxy 2-butanone 4-phosphate synthase / GTP cyclohydrolase II: JCM16776_0678.
(6) 5-Amino-6-(1-D-ribitylamino)uracil + L-3,4-Dihydroxybutan-2-one 4-phosphate <=> 6,7-Dimethyl-8-(D-ribityl)lumazine. 5-Amino-6-(1-D-ribitylamino)uracil + L-3,4-Dihydroxybutan-2-one 4-phosphate <=> 6,7-Dimethyl-8-(D-ribityl)lumazine + 2 H2O + Orthophosphate (R04457, EC 2.5.1.78). Catalysed by 6,7-dimethyl-8-ribityllumazine synthase: ribH (JCM16776_0681).
(7) 6,7-Dimethyl-8-(D-ribityl)lumazine <=> Riboflavin. 2 6,7-Dimethyl-8-(D-ribityl)lumazine <=> Riboflavin + 5-Amino-6-(1-D-ribitylamino)uracil (R00066, EC 2.5.1.9). Catalysed by riboflavin synthase: JCM16776_0679.
(8) Riboflavin <=> FMN. ATP + Riboflavin <=> ADP + FMN (R00549, EC 2.7.1.26). Catalysed by riboflavin kinase / FMN adenylyltransferase: JCM16776_1009.
(9) FMN <=> FAD. ATP + FMN <=> Diphosphate + FAD (R00161, EC 2.7.7.2). Catalysed by riboflavin kinase / FMN adenylyltransferase: JCM16776_1009.

Lysine biosynthesis, DAP aminotransferase pathway, aspartate => lysine (module M00527, partly present)
(1) L-Aspartate <=> 4-Phospho-L-aspartate. Reaction R00480 (JCM16776_0805, JCM16776_1179), as in step 1 of module M00018.
(2) 4-Phospho-L-aspartate <=> L-Aspartate 4-semialdehyde. Reaction R02291 (JCM16776_0673), as in step 2 of module M00018.
(3) L-Aspartate 4-semialdehyde <=> (2S,4S)-4-Hydroxy-2,3,4,5-tetrahydrodipicolinate. L-Aspartate 4-semialdehyde + Pyruvate <=> (2S,4S)-4-Hydroxy-2,3,4,5-tetrahydrodipicolinate + H2O (R10147, EC 4.3.3.7). Catalysed by 4-hydroxy-tetrahydrodipicolinate synthase: JCM16776_1176.
(4) (2S,4S)-4-Hydroxy-2,3,4,5-tetrahydrodipicolinate <=> 2,3,4,5-Tetrahydrodipicolinate. 2,3,4,5-Tetrahydrodipicolinate + NAD+ + H2O <=> (2S,4S)-4-Hydroxy-2,3,4,5-tetrahydrodipicolinate + NADH + H+ (R04198, EC 1.17.1.8). Catalysed by 4-hydroxy-tetrahydrodipicolinate reductase: JCM16776_0466. Alternatively: 2,3,4,5-Tetrahydrodipicolinate + NADP+ + H2O <=> (2S,4S)-4-Hydroxy-2,3,4,5-tetrahydrodipicolinate + NADPH + H+ (R04199, EC 1.17.1.8). Catalysed by 4-hydroxy-tetrahydrodipicolinate reductase: JCM16776_0466.
(5) 2,3,4,5-Tetrahydrodipicolinate <=> LL-2,6-Diaminoheptanedioate. Reaction R07613. No gene is listed for this step.
(6) LL-2,6-Diaminoheptanedioate <=> meso-2,6-Diaminoheptanedioate (R02735, EC 5.1.1.7). Catalysed by diaminopimelate epimerase: JCM16776_1177.
(7) meso-2,6-Diaminoheptanedioate <=> L-Lysine. meso-2,6-Diaminoheptanedioate <=> L-Lysine + CO2 (R00451, EC 4.1.1.20). Catalysed by diaminopimelate decarboxylase: JCM16776_1180.

Siroheme biosynthesis, glutamyl-tRNA => siroheme (module M00846, partly present)
(1) L-Glutamyl-tRNA(Glu) <=> (S)-4-Amino-5-oxopentanoate. L-Glutamyl-tRNA(Glu) + NADPH + H+ <=> (S)-4-Amino-5-oxopentanoate + tRNA(Glu) + NADP+ (R04109, EC 1.2.1.70). Catalysed by glutamyl-tRNA reductase: JCM16776_0026.
(2) (S)-4-Amino-5-oxopentanoate <=> 5-Aminolevulinate. 5-Aminolevulinate <=> (S)-4-Amino-5-oxopentanoate (R02272, EC 5.4.3.8). Catalysed by glutamate-1-semialdehyde 2,1-aminomutase: JCM16776_1541.
(3) 5-Aminolevulinate <=> Porphobilinogen. 2 5-Aminolevulinate <=> Porphobilinogen + 2 H2O (R00036, EC 4.2.1.24). Catalysed by porphobilinogen synthase: JCM16776_1536.
(4) Porphobilinogen <=> Hydroxymethylbilane. 4 Porphobilinogen + H2O <=> Hydroxymethylbilane + 4 Ammonia (R00084, EC 2.5.1.61). Catalysed by hydroxymethylbilane synthase: hemC (JCM16776_0025).
(5) Hydroxymethylbilane <=> Uroporphyrinogen III. Hydroxymethylbilane <=> Uroporphyrinogen III + H2O (R03165, EC 4.2.1.75). Catalysed by uroporphyrinogen III methyltransferase / synthase: JCM16776_0024.
(6) Uroporphyrinogen III <=> Precorrin 2. 2 S-Adenosyl-L-methionine + Uroporphyrinogen III <=> 2 S-Adenosyl-L-homocysteine + Precorrin 2 (R03194, EC 2.1.1.107). Catalysed by uroporphyrinogen III methyltransferase / synthase: JCM16776_0024.
(7) Precorrin 2 <=> Sirohydrochlorin. Precorrin 2 + NAD+ <=> Sirohydrochlorin + NADH + H+ (R03947, EC 1.3.1.76). Catalysed by precorrin-2 dehydrogenase: JCM16776_1537.
(8) Sirohydrochlorin <=> Siroheme. Reaction R02864. No gene is listed for this step.

Shikimate pathway, phosphoenolpyruvate + erythrose-4P => chorismate (module M00022, partly present)
(1) Phosphoenolpyruvate + D-Erythrose 4-phosphate <=> 2-Dehydro-3-deoxy-D-arabino-heptonate 7-phosphate. Phosphoenolpyruvate + D-Erythrose 4-phosphate + H2O <=> 2-Dehydro-3-deoxy-D-arabino-heptonate 7-phosphate + Orthophosphate (R01826, EC 2.5.1.54). Catalysed by 3-deoxy-7-phosphoheptulonate synthase: JCM16776_1577.
(2) 2-Dehydro-3-deoxy-D-arabino-heptonate 7-phosphate <=> 3-Dehydroquinate. 2-Dehydro-3-deoxy-D-arabino-heptonate 7-phosphate <=> 3-Dehydroquinate + Orthophosphate (R03083, EC 4.2.3.4). Catalysed by 3-dehydroquinate synthase: JCM16776_1573.
(3) 3-Dehydroquinate <=> 3-Dehydroshikimate. 3-Dehydroquinate <=> 3-Dehydroshikimate + H2O (R03084, EC 4.2.1.10). Catalysed by 3-dehydroquinate dehydratase II: JCM16776_1464.
(4) 3-Dehydroshikimate <=> Shikimate. Reaction R02413. No gene is listed for this step.
(5) Shikimate <=> Shikimate 3-phosphate. ATP + Shikimate <=> ADP + Shikimate 3-phosphate (R02412, EC 2.7.1.71). Catalysed by shikimate kinase: JCM16776_1463.
(6) Shikimate 3-phosphate <=> 5-O-(1-Carboxyvinyl)-3-phosphoshikimate. Phosphoenolpyruvate + Shikimate 3-phosphate <=> Orthophosphate + 5-O-(1-Carboxyvinyl)-3-phosphoshikimate (R03460, EC 2.5.1.19). Catalysed by 3-phosphoshikimate 1-carboxyvinyltransferase: JCM16776_1570.
(7) 5-O-(1-Carboxyvinyl)-3-phosphoshikimate <=> Chorismate. 5-O-(1-Carboxyvinyl)-3-phosphoshikimate <=> Chorismate + Orthophosphate (R01714, EC 4.2.3.5). Catalysed by chorismate synthase: JCM16776_1567.

C5 isoprenoid biosynthesis, mevalonate pathway (module M00095, partly present)
(1) Acetyl-CoA <=> Acetoacetyl-CoA. Reaction R00238. No gene is listed for this step.
(2) Acetoacetyl-CoA + Acetyl-CoA <=> (S)-3-Hydroxy-3-methylglutaryl-CoA. (S)-3-Hydroxy-3-methylglutaryl-CoA + CoA <=> Acetyl-CoA + H2O + Acetoacetyl-CoA (R01978, EC 2.3.3.10). Catalysed by hydroxymethylglutaryl-CoA synthase: JCM16776_0817.
(3) (S)-3-Hydroxy-3-methylglutaryl-CoA <=> (R)-Mevalonate. Reaction R02082. No gene is listed for this step.
(4) (R)-Mevalonate <=> (R)-5-Phosphomevalonate. ATP + (R)-Mevalonate <=> ADP + (R)-5-Phosphomevalonate (R02245, EC 2.7.1.36). Catalysed by mevalonate kinase: JCM16776_1935.
(5) (R)-5-Phosphomevalonate <=> (R)-5-Diphosphomevalonate. ATP + (R)-5-Phosphomevalonate <=> ADP + (R)-5-Diphosphomevalonate (R03245, EC 2.7.4.2). Catalysed by phosphomevalonate kinase: JCM16776_0545.
(6) (R)-5-Diphosphomevalonate <=> Isopentenyl diphosphate. ATP + (R)-5-Diphosphomevalonate <=> ADP + Orthophosphate + Isopentenyl diphosphate + CO2 (R01121, EC 4.1.1.33). Catalysed by diphosphomevalonate decarboxylase: JCM16776_1934.
(7) Isopentenyl diphosphate <=> Dimethylallyl diphosphate (R01123, EC 5.3.3.2). Catalysed by isopentenyl-diphosphate Delta-isomerase: JCM16776_0546.

Ornithine-ammonia cycle (module M00978, partly present)
(1) Ammonia <=> L-Glutamine. ATP + L-Glutamate + Ammonia <=> ADP + Orthophosphate + L-Glutamine (R00253, EC 6.3.1.2). Catalysed by glutamine synthetase: JCM16776_0631, JCM16776_1520, JCM16776_1521.
(2) L-Glutamine <=> Carbamoyl phosphate. 2 ATP + L-Glutamine + HCO3- + H2O <=> 2 ADP + Orthophosphate + L-Glutamate + Carbamoyl phosphate (R00575, EC 6.3.5.5). Catalysed by carbamoyl-phosphate synthase large subunit: carB (JCM16776_1209); carbamoyl-phosphate synthase small subunit: JCM16776_1210.
(3) Carbamoyl phosphate <=> L-Citrulline. Carbamoyl phosphate + L-Ornithine <=> Orthophosphate + L-Citrulline (R01398, EC 2.1.3.3). Catalysed by ornithine carbamoyltransferase: JCM16776_0622.
(4) L-Citrulline <=> N-(L-Arginino)succinate. ATP + L-Citrulline + L-Aspartate <=> AMP + Diphosphate + N-(L-Arginino)succinate (R01954, EC 6.3.4.5). Catalysed by argininosuccinate synthase: JCM16776_0469.
(5) N-(L-Arginino)succinate <=> L-Arginine. N-(L-Arginino)succinate <=> Fumarate + L-Arginine (R01086, EC 4.3.2.1). Catalysed by argininosuccinate lyase: JCM16776_1207.
(6) L-Arginine <=> CO2 + Ammonia. Reaction R13308. No gene is listed for this step.

Trehalose biosynthesis, D-glucose-1P => trehalose (module M00565, partly present)
(1) D-Glucose 1-phosphate <=> ADP-glucose. ATP + D-Glucose 1-phosphate <=> Diphosphate + ADP-glucose (R00948, EC 2.7.7.27). Catalysed by glucose-1-phosphate adenylyltransferase: JCM16776_0092.
(2) ADP-glucose <=> Amylose. ADP-glucose + Amylose <=> ADP + Amylose (R02421, EC 2.4.1.21). Catalysed by starch synthase: JCM16776_0091.
(3) Amylose <=> Starch (R02110, EC 2.4.1.18). Catalysed by 1,4-alpha-glucan branching enzyme: JCM16776_1584.
(4) Starch <=> Maltodextrin. Reaction R11261. No gene is listed for this step.
(5) Maltodextrin <=> 1-alpha-D-[(1->4)-alpha-D-Glucosyl](n-1)-alpha-D-glucopyranoside. Reaction R01824. No gene is listed for this step.
(6) 1-alpha-D-[(1->4)-alpha-D-Glucosyl](n-1)-alpha-D-glucopyranoside <=> alpha,alpha-Trehalose. Reaction R11256. No gene is listed for this step.

Further reactions
  (S)-3-Hydroxy-3-methylglutaryl-CoA <=> (R)-Mevalonate. (R)-Mevalonate + CoA + 2 NAD+ <=> (S)-3-Hydroxy-3-methylglutaryl-CoA + 2 NADH + 2 H+ (R02081, EC 1.1.1.88). Catalysed by hydroxymethylglutaryl-CoA reductase: JCM16776_0819.
  L-Glutamate <=> L-Glutamyl-tRNA(Glu). tRNA(Glu) + L-Glutamate + ATP <=> L-Glutamyl-tRNA(Glu) + Diphosphate + AMP (R05578, EC 6.1.1.17). Catalysed by glutamyl-tRNA synthetase: JCM16776_0820.
  2-Phosphoglycolate <=> Glycolate. 2-Phosphoglycolate + H2O <=> Glycolate + Orthophosphate (R01334, EC 3.1.3.18). Catalysed by phosphoglycolate phosphatase: JCM16776_1115.
  Glycine <=> L-Serine. 5,10-Methylenetetrahydrofolate + Glycine + H2O <=> Tetrahydrofolate + L-Serine (R00945, EC 2.1.2.1). Catalysed by glycine hydroxymethyltransferase: glyA (JCM16776_1072).
  Glycine <=> Ammonia. Glycine + Tetrahydrofolate + NAD+ <=> 5,10-Methylenetetrahydrofolate + Ammonia + CO2 + NADH + H+ (R01221, EC 1.4.1.27). Catalysed by dihydrolipoyl dehydrogenase: lpdA (JCM16776_1644).
  D-Fructose 6-phosphate <=> D-Mannose 6-phosphate. D-Mannose 6-phosphate <=> D-Fructose 6-phosphate (R00772, EC 5.3.1.8). Catalysed by mannose-6-phosphate isomerase: JCM16776_1632.
  D-Mannose 1-phosphate <=> GDP-mannose. GTP + D-Mannose 1-phosphate <=> Diphosphate + GDP-mannose (R00885, EC 2.7.7.13). Catalysed by mannose-1-phosphate guanylyltransferase: JCM16776_0386, manC1 (JCM16776_1900).
  D-Glyceraldehyde 3-phosphate + Pyruvate <=> 1-Deoxy-D-xylulose 5-phosphate. Pyruvate + D-Glyceraldehyde 3-phosphate <=> 1-Deoxy-D-xylulose 5-phosphate + CO2 (R05636, EC 2.2.1.7). Catalysed by 1-deoxy-D-xylulose-5-phosphate synthase: JCM16776_0803.
  Anthraniloyl-CoA <=> 2-Methylquinolin-4-ol. Anthraniloyl-CoA + 2 Malonyl-CoA <=> 2-Methylquinolin-4-ol + 3 CO2 + 3 CoA (R12049, EC 2.3.1.-). Catalysed by acyl carrier protein: JCM16776_0871.
  Indoleglycerol phosphate <=> Indole. Indoleglycerol phosphate <=> Indole + D-Glyceraldehyde 3-phosphate (R02340, EC 4.2.1.20). Catalysed by tryptophan synthase alpha chain: trpA; tryptophan synthase beta chain: trpB.
  L-Methionine <=> S-Adenosyl-L-methionine. Orthophosphate + Diphosphate + S-Adenosyl-L-methionine <=> ATP + L-Methionine + H2O (R00177, EC 2.5.1.6). Catalysed by S-adenosylmethionine synthetase: JCM16776_1365.
  Acetyl-CoA + Oxaloacetate <=> Citrate. Citrate + CoA <=> Acetyl-CoA + H2O + Oxaloacetate (R00351, EC 2.3.3.5). Catalysed by 2-methylcitrate synthase: JCM16776_0839.
  Citrate <=> cis-Aconitate. Citrate <=> cis-Aconitate + H2O (R01325, EC 4.2.1.3). Catalysed by aconitate hydratase A / 2-methylisocitrate dehydratase: JCM16776_0837.
  cis-Aconitate <=> Isocitrate. Isocitrate <=> cis-Aconitate + H2O (R01900, EC 4.2.1.3). Catalysed by aconitate hydratase A / 2-methylisocitrate dehydratase: JCM16776_0837.
  Chorismate <=> Prephenate (R01715, EC 5.4.99.5). Catalysed by chorismate mutase / prephenate dehydratase: JCM16776_1457.
